A KEGG organism pathway
Organism: Vibrio ostreae (Prokaryotes > Bacteria > other Gammaproteobacteria > Vibrio)
Projected from a reference pathway through KEGG orthologs, so not all of it need apply to this organism.
Only part of this genome's gene assignments is listed here. (part 2 of 2)

Further reactions:
  L-Methionine <=> S-Adenosyl-L-methionine. Orthophosphate + Diphosphate + S-Adenosyl-L-methionine <=> ATP + L-Methionine + H2O (R00177, EC 2.5.1.6). Catalysed by S-adenosylmethionine synthetase: metK (KNV97_16635).
  3-Methyl-2-oxobutanoic acid <=> 2-Dehydropantoate. 5,10-Methylenetetrahydrofolate + 3-Methyl-2-oxobutanoic acid + H2O <=> Tetrahydrofolate + 2-Dehydropantoate (R01226, EC 2.1.2.11). Catalysed by 3-methyl-2-oxobutanoate hydroxymethyltransferase: panB (KNV97_21250).
  L-Aspartate <=> beta-Alanine. L-Aspartate <=> beta-Alanine + CO2 (R00489, EC 4.1.1.11). Catalysed by aspartate 1-decarboxylase: panP (KNV97_12465).
  (R)-Pantoate + beta-Alanine <=> Pantothenate. ATP + (R)-Pantoate + beta-Alanine <=> AMP + Diphosphate + Pantothenate (R02473, EC 6.3.2.1). Catalysed by pantoate--beta-alanine ligase: panC (KNV97_21245).
  L-Arogenate <=> L-Phenylalanine. L-Arogenate <=> L-Phenylalanine + H2O + CO2 (R00691, EC 4.2.1.51). Catalysed by chorismate mutase / prephenate dehydratase: pheA.
  L-Glutamate + L-Cysteine => gamma-L-Glutamyl-L-cysteine. ATP + L-Glutamate + L-Cysteine <=> ADP + Orthophosphate + gamma-L-Glutamyl-L-cysteine (R00894, EC 6.3.2.2). Catalysed by glutamate---cysteine ligase: gshA (KNV97_15945).
  trans,trans-Farnesyl diphosphate <=> di-trans,poly-cis-Undecaprenyl diphosphate. trans,trans-Farnesyl diphosphate + 8 Isopentenyl diphosphate <=> di-trans,poly-cis-Undecaprenyl diphosphate + 8 Diphosphate (R06447, EC 2.5.1.31). Catalysed by undecaprenyl diphosphate synthase: uppS (KNV97_06630).
  trans,trans-Farnesyl diphosphate <=> all-trans-Octaprenyl diphosphate. trans,trans-Farnesyl diphosphate + 5 Isopentenyl diphosphate <=> all-trans-Octaprenyl diphosphate + 5 Diphosphate (R09248, EC 2.5.1.90). Catalysed by octaprenyl-diphosphate synthase: ispB (KNV97_16855).
  Acyl-carrier protein + Malonyl-CoA <=> Malonyl-[acyl-carrier protein]. Malonyl-CoA + Acyl-carrier protein <=> CoA + Malonyl-[acyl-carrier protein] (R01626, EC 2.3.1.39). Catalysed by [acyl-carrier-protein] S-malonyltransferase: fabD (KNV97_08020).
  Acetyl-CoA <=> Malonyl-CoA. ATP + Acetyl-CoA + HCO3- <=> ADP + Orthophosphate + Malonyl-CoA (R00742, EC 6.4.1.2). Catalysed by acetyl-CoA carboxylase, biotin carboxylase subunit: accC (KNV97_17645); acetyl-CoA carboxylase carboxyl transferase subunit alpha: accA (KNV97_06690); acetyl-CoA carboxylase biotin carboxyl carrier protein: KNV97_17640.
  Acetate <=> Acetyl-CoA. ATP + Acetate + CoA <=> AMP + Diphosphate + Acetyl-CoA (R00235, EC 6.2.1.1). Catalysed by acetyl-CoA synthetase: acs (KNV97_17630).
  Propanoyl-CoA + Acetyl-CoA <=> 2-Methylacetoacetyl-CoA. Propanoyl-CoA + Acetyl-CoA <=> CoA + 2-Methylacetoacetyl-CoA (R00927, EC 2.3.1.16). Catalysed by acetyl-CoA acyltransferase: fadI, fadA.
  cis-beta-D-Glucosyl-2-hydroxycinnamate <=> cis-2-Hydroxycinnamate. cis-beta-D-Glucosyl-2-hydroxycinnamate + H2O <=> cis-2-Hydroxycinnamate + D-Glucose (R04998, EC 3.2.1.21). Catalysed by beta-glucosidase: KNV97_00675.
  Acetaldehyde <=> Acetate. Acetaldehyde + NADP+ + H2O <=> Acetate + NADPH + H+ (R00711, EC 1.2.1.-). Catalysed by aldehyde dehydrogenase: KNV97_00285, KNV97_06095.
  Malonyl-CoA <=> Dodecanoyl-[acyl-carrier protein]. Malonyl-CoA + Acetyl-CoA <=> Dodecanoyl-[acyl-carrier protein] (R11671). Catalysed by 3-oxoacyl-[acyl-carrier protein] reductase: KNV97_00585, fabG (KNV97_08025); [acyl-carrier-protein] S-malonyltransferase: fabD.
  Oxaloacetate <=> Phosphoenolpyruvate. ATP + Oxaloacetate <=> ADP + Phosphoenolpyruvate + CO2 (R00341, EC 4.1.1.49). Catalysed by phosphoenolpyruvate carboxykinase (ATP): pckA (KNV97_19620).
  Pyruvate <=> Phosphoenolpyruvate. ATP + Pyruvate + H2O <=> AMP + Phosphoenolpyruvate + Orthophosphate (R00199, EC 2.7.9.2). Catalysed by pyruvate, water dikinase: KNV97_11140.
  Pyruvate <=> Phosphoenolpyruvate. ATP + Pyruvate <=> ADP + Phosphoenolpyruvate (R00200, EC 2.7.1.40). Catalysed by pyruvate kinase: pyk (KNV97_08110), pykF (KNV97_16570).
  Pyruvate <=> Acetyl-CoA. Pyruvate + CoA + NAD+ <=> Acetyl-CoA + CO2 + NADH + H+ (R00209, EC 1.2.1.104). Catalysed by pyruvate dehydrogenase E1 component: aceE (KNV97_21205); dihydrolipoyl dehydrogenase: lpdA; pyruvate dehydrogenase E2 component (dihydrolipoyllysine-residue acetyltransferase): aceF (KNV97_21210).
  4-Coumarate <=> 4-Hydroxystyrene. 4-Coumarate <=> 4-Hydroxystyrene + CO2 (R02952, EC 4.1.1.102). Catalysed by flavin prenyltransferase: KNV97_02510, KNV97_20560.
  Sinapyl alcohol <=> Syringyl lignin (R03919, EC 1.11.1.21). Catalysed by catalase-peroxidase: katG (KNV97_11345).
  Coniferyl alcohol <=> Guaiacyl lignin (R02596, EC 1.11.1.21). Catalysed by catalase-peroxidase: katG.
  4-Coumaryl alcohol <=> p-Hydroxyphenyl lignin (R04007, EC 1.11.1.21). Catalysed by catalase-peroxidase: katG.
  Dimethylallyl diphosphate <=> tRNA containing 6-isopentenyladenosine. Dimethylallyl diphosphate + tRNA adenine <=> Diphosphate + tRNA containing 6-isopentenyladenosine (R01122, EC 2.5.1.75). Catalysed by tRNA dimethylallyltransferase: miaA (KNV97_17320).
  Dimethylallyl diphosphate <=> 1-Hydroxy-2-methyl-2-butenyl 4-diphosphate. Dimethylallyl diphosphate + 2 Oxidized ferredoxin + H2O <=> 1-Hydroxy-2-methyl-2-butenyl 4-diphosphate + 2 Reduced ferredoxin + 2 H+ (R08210, EC 1.17.7.4). Catalysed by 4-hydroxy-3-methylbut-2-en-1-yl diphosphate reductase: ispH.
  Menaquinone <=> Menaquinol. Menaquinone + H+ + NADH <=> Menaquinol + NAD+ (R02964, EC 1.6.5.2). Catalysed by NAD(P)H dehydrogenase (quinone): wrbA (KNV97_07150).
  Phylloquinol <=> Phylloquinone. Phylloquinone + NADH + H+ <=> Phylloquinol + NAD+ (R03816, EC 1.6.5.2). Catalysed by NAD(P)H dehydrogenase (quinone): wrbA.
  2-Oxoglutarate <=> Succinyl-CoA. 2-Oxoglutarate + CoA + NAD+ <=> Succinyl-CoA + CO2 + NADH + H+ (R08549, EC 1.2.1.105). Catalysed by 2-oxoglutarate dehydrogenase E1 component: sucA (KNV97_07555); dihydrolipoyl dehydrogenase: lpdA; 2-oxoglutarate dehydrogenase E2 component (dihydrolipoamide succinyltransferase): odhB (KNV97_07560).
  L-Glutamate <=> 2-Oxoglutarate. 2 L-Glutamate + NADP+ <=> L-Glutamine + 2-Oxoglutarate + NADPH + H+ (R00114, EC 1.4.1.13). Catalysed by glutamate synthase (NADPH) large chain: gltB (KNV97_15645), gltB (KNV97_15655).
  L-Glutamate <=> L-Glutamyl 5-phosphate. ATP + L-Glutamate <=> ADP + L-Glutamyl 5-phosphate (R00239, EC 2.7.2.11). Catalysed by glutamate 5-kinase: proB (KNV97_06545).
  L-Glutamate <=> N-Acetyl-L-glutamate. Acetyl-CoA + L-Glutamate <=> CoA + N-Acetyl-L-glutamate (R00259, EC 2.3.1.1). Catalysed by argininosuccinate lyase / amino-acid N-acetyltransferase: argH; amino-acid N-acetyltransferase: argA (KNV97_15290).
  N-Acetyl-L-glutamate <=> N-Acetyl-L-glutamate 5-phosphate. ATP + N-Acetyl-L-glutamate <=> ADP + N-Acetyl-L-glutamate 5-phosphate (R02649, EC 2.7.2.8). Catalysed by acetylglutamate kinase: argB (KNV97_20095).
  Uroporphyrinogen I <=> Coproporphyrinogen I. Uroporphyrinogen I <=> Coproporphyrinogen I + 4 CO2 (R04972, EC 4.1.1.37). Catalysed by uroporphyrinogen decarboxylase: hemE.
  Heme <=> Heme O. Heme + H2O + trans,trans-Farnesyl diphosphate <=> Heme O + Diphosphate (R07411, EC 2.5.1.141). Catalysed by heme o synthase: cyoE (KNV97_04395).
  Heme <=> Biliverdin-IX-delta. Heme + 3 Reduced acceptor + 3 Oxygen <=> Biliverdin-IX-delta + CO + Fe2+ + 3 Acceptor + 3 H2O (R11816, EC 1.14.99.58). Catalysed by heme oxygenase (biliverdin-IX-beta and delta-forming): hutZ (KNV97_03450).
  3-Phospho-D-glycerate <=> 3-Phospho-D-glyceroyl phosphate. ATP + 3-Phospho-D-glycerate <=> ADP + 3-Phospho-D-glyceroyl phosphate (R01512, EC 2.7.2.3). Catalysed by phosphoglycerate kinase: KNV97_16605.
  L-Serine <=> Pyruvate. L-Serine <=> Pyruvate + Ammonia (R00220, EC 4.3.1.17, 4.3.1.19). Catalysed by L-serine dehydratase: KNV97_13155; threonine dehydratase: ilvA (KNV97_18570).
  L-Serine <=> O-Phospho-L-serine. O-Phospho-L-serine + H2O <=> L-Serine + Orthophosphate (R00582, EC 3.1.3.3). Catalysed by phosphoserine phosphatase: serB (KNV97_15510).
  O-Phospho-L-serine <=> 3-Phosphonooxypyruvate. O-Phospho-L-serine + 2-Oxoglutarate <=> 3-Phosphonooxypyruvate + L-Glutamate (R04173, EC 2.6.1.52). Catalysed by phosphoserine aminotransferase: serC (KNV97_12420).
  L-Homocysteine <=> L-Methionine. 5-Methyltetrahydrofolate + L-Homocysteine <=> Tetrahydrofolate + L-Methionine (R00946, EC 2.1.1.13). Catalysed by 5-methyltetrahydrofolate--homocysteine methyltransferase: metH (KNV97_17070).
  2-(2'-Methylthio)ethylmalic acid <=> 3-(2'-Methylthio)ethylmalic acid (R08620, EC 4.2.1.170). Catalysed by 3-isopropylmalate/(R)-2-methylmalate dehydratase large subunit: leuC.
  L-Homocysteine <=> L-Methionine. 5-Methyltetrahydropteroyltri-L-glutamate + L-Homocysteine <=> Tetrahydropteroyltri-L-glutamate + L-Methionine (R04405, EC 2.1.1.14). Catalysed by 5-methyltetrahydropteroyltriglutamate--homocysteine methyltransferase: KNV97_00945.
  D-Glycerate <=> 2-Phospho-D-glycerate. D-Glycerate + ATP <=> 2-Phospho-D-glycerate + ADP (R08572, EC 2.7.1.165). Catalysed by glycerate 2-kinase: KNV97_00195.
  2-Phospho-D-glycerate <=> Phosphoenolpyruvate. 2-Phospho-D-glycerate <=> Phosphoenolpyruvate + H2O (R00658, EC 4.2.1.11). Catalysed by enolase 1/2/3: eno (KNV97_21045).
  2-Phospho-D-glycerate <=> 3-Phospho-D-glycerate (R01518, EC 5.4.2.12). Catalysed by 2,3-bisphosphoglycerate-independent phosphoglycerate mutase: gpmM (KNV97_17420).
  Ammonia <=> L-Glutamine. L-Glutamine + H2O <=> L-Glutamate + Ammonia (R00256, EC 3.5.1.2, 6.3.5.5). Catalysed by glutaminase: glsB (KNV97_16720); carbamoyl-phosphate synthase large subunit: carB; carbamoyl-phosphate synthase small subunit: carA.
  L-Proline <=> (S)-1-Pyrroline-5-carboxylate. L-Proline + Quinone <=> (S)-1-Pyrroline-5-carboxylate + Hydroquinone (R01253, EC 1.5.5.2). Catalysed by RHH-type transcriptional regulator, proline utilization regulon repressor / proline dehydrogenase / delta 1-pyrroline-5-carboxylate dehydrogenase: putA (KNV97_04565).
  ATP + Glycerol <=> ADP + sn-Glycerol 3-phosphate (R00847, EC 2.7.1.30). Catalysed by glycerol kinase: glpK (KNV97_02400), glpK (KNV97_09315).
  CDP-diacylglycerol <=> Phosphatidylserine. CDP-diacylglycerol + L-Serine <=> CMP + Phosphatidylserine (R01800, EC 2.7.8.8). Catalysed by CDP-diacylglycerol---serine O-phosphatidyltransferase: pssA (KNV97_17540).
  Phosphatidylserine <=> Phosphatidylethanolamine. Phosphatidylserine <=> Phosphatidylethanolamine + CO2 (R02055, EC 4.1.1.65). Catalysed by phosphatidylserine decarboxylase: psd (KNV97_17405).
  1,2-Diacyl-sn-glycerol <=> Phosphatidate. ATP + 1,2-Diacyl-sn-glycerol <=> ADP + Phosphatidate (R02240, EC 2.7.1.107). Catalysed by diacylglycerol kinase (ATP): KNV97_08950.
  Phosphatidylcholine <=> (9Z,12Z,15Z)-Octadecatrienoic acid. Phosphatidylcholine + H2O <=> 1-Acyl-sn-glycero-3-phosphocholine + (9Z,12Z,15Z)-Octadecatrienoic acid (R07859, EC 3.1.1.4). Catalysed by phospholipase A1/A2: KNV97_03035.
  Phosphatidylcholine <=> (9Z,12Z,15Z)-Octadecatrienoic acid. Phosphatidylcholine + H2O <=> 2-Acyl-sn-glycero-3-phosphocholine + (9Z,12Z,15Z)-Octadecatrienoic acid (R07860, EC 3.1.1.32). Catalysed by phospholipase A1/A2: KNV97_03035.
  ADP <=> ATP. ATP + NDP <=> ADP + Nucleoside triphosphate (R00331, EC 2.7.4.6). Catalysed by nucleoside-diphosphate kinase: ndk (KNV97_15045).
  N-Acetyl-L-glutamate 5-semialdehyde <=> N-Acetyl-L-glutamate 5-phosphate. N-Acetyl-L-glutamate 5-semialdehyde + Orthophosphate + NADP+ <=> N-Acetyl-L-glutamate 5-phosphate + NADPH + H+ (R03443, EC 1.2.1.38). Catalysed by N-acetyl-gamma-glutamyl-phosphate reductase: argC (KNV97_20090).
  L-Ornithine <=> Putrescine. L-Ornithine <=> Putrescine + CO2 (R00670, EC 4.1.1.17). Catalysed by ornithine decarboxylase: KNV97_11360.
  sn-Glycerol 3-phosphate <=> Glycerone phosphate. sn-Glycerol 3-phosphate + NAD+ <=> Glycerone phosphate + NADH + H+ (R00842, EC 1.1.1.94). Catalysed by glycerol-3-phosphate dehydrogenase (NAD(P)+): gpsA (KNV97_20065).
  sn-Glycerol 3-phosphate <=> Glycerone phosphate. sn-Glycerol 3-phosphate + NADP+ <=> Glycerone phosphate + NADPH + H+ (R00844, EC 1.1.1.94). Catalysed by glycerol-3-phosphate dehydrogenase (NAD(P)+): gpsA.
  sn-Glycerol 3-phosphate <=> Glycerone phosphate. sn-Glycerol 3-phosphate + FAD <=> Glycerone phosphate + FADH2 (R00848, EC 1.1.5.3). Catalysed by glycerol-3-phosphate dehydrogenase: glpD (KNV97_01175), glpD (KNV97_09325).
  sn-Glycerol 3-phosphate <=> 1-Acyl-sn-glycerol 3-phosphate. sn-Glycerol 3-phosphate + Acyl-CoA <=> 1-Acyl-sn-glycerol 3-phosphate + CoA (R00851, EC 2.3.1.15). Catalysed by glycerol-3-phosphate O-acyltransferase: plsB (KNV97_19415).
  sn-Glycerol 3-phosphate <=> 1-Acyl-sn-glycerol 3-phosphate. Acyl phosphate + sn-Glycerol 3-phosphate <=> 1-Acyl-sn-glycerol 3-phosphate + Orthophosphate (R12241, EC 2.3.1.275). Catalysed by acyl phosphate:glycerol-3-phosphate acyltransferase: plsY (KNV97_16110).
  2-Polyprenyl-6-methoxyphenol <=> 2-Polyprenyl-6-methoxy-1,4-benzoquinone. 2-Polyprenyl-6-methoxyphenol + Oxygen <=> 2-Polyprenyl-6-methoxy-1,4-benzoquinone + H2O (R08773, EC 1.14.13.-). Catalysed by 2-octaprenyl-6-methoxyphenol hydroxylase: ubiH.
  D-Fructose 6-phosphate <=> D-Fructose 1,6-bisphosphate. ATP + D-Fructose 6-phosphate <=> ADP + D-Fructose 1,6-bisphosphate (R00756, EC 2.7.1.11). Catalysed by 6-phosphofructokinase 1: pfkA (KNV97_19885).
  D-Fructose 1,6-bisphosphate <=> Glycerone phosphate + D-Glyceraldehyde 3-phosphate (R01068, EC 4.1.2.13). Catalysed by fructose-bisphosphate aldolase, class II: fbaA (KNV97_16600).
  D-Glyceraldehyde 3-phosphate <=> Glycerone phosphate (R01015, EC 5.3.1.1). Catalysed by triosephosphate isomerase (TIM): tpiA (KNV97_19970).
  D-Glyceraldehyde 3-phosphate <=> 3-Phospho-D-glyceroyl phosphate. D-Glyceraldehyde 3-phosphate + Orthophosphate + NAD+ <=> 3-Phospho-D-glyceroyl phosphate + NADH + H+ (R01061, EC 1.2.1.12). Catalysed by glyceraldehyde 3-phosphate dehydrogenase (phosphorylating): KNV97_03410, gap (KNV97_13400).
  D-Glyceraldehyde 3-phosphate + D-Fructose 6-phosphate <=> D-Erythrose 4-phosphate + D-Xylulose 5-phosphate. D-Fructose 6-phosphate + D-Glyceraldehyde 3-phosphate <=> D-Erythrose 4-phosphate + D-Xylulose 5-phosphate (R01067, EC 2.2.1.1). Catalysed by transketolase: tkt (KNV97_02140), tkt (KNV97_16630).
  D-Glyceraldehyde 3-phosphate + Sedoheptulose 7-phosphate <=> D-Xylulose 5-phosphate + D-Ribose 5-phosphate. Sedoheptulose 7-phosphate + D-Glyceraldehyde 3-phosphate <=> D-Ribose 5-phosphate + D-Xylulose 5-phosphate (R01641, EC 2.2.1.1). Catalysed by transketolase: tkt.
  D-Ribose 5-phosphate <=> D-Ribulose 5-phosphate (R01056, EC 5.3.1.6). Catalysed by ribose 5-phosphate isomerase A: rpiA (KNV97_20900).
  D-Fructose 6-phosphate <=> D-Fructose 1,6-bisphosphate. D-Fructose 1,6-bisphosphate + H2O <=> D-Fructose 6-phosphate + Orthophosphate (R00762, EC 3.1.3.11). Catalysed by fructose-1,6-bisphosphatase II: glpX (KNV97_19890); fructose-1,6-bisphosphatase I: fbp (KNV97_20550).
  2-Oxoadipate <=> Glutaryl-CoA. 2-Oxoadipate + CoA + NAD+ <=> Glutaryl-CoA + CO2 + NADH + H+ (R01933, EC 1.2.1.-). Catalysed by dihydrolipoyl dehydrogenase: lpdA; 2-oxoglutarate dehydrogenase E2 component (dihydrolipoamide succinyltransferase): odhB.
  Indole <=> L-Tryptophan. L-Serine + Indole <=> L-Tryptophan + H2O (R00674, EC 4.2.1.20). Catalysed by tryptophan synthase alpha chain: trpA; tryptophan synthase beta chain: trpB.
  L-Arginine <=> Agmatine. L-Arginine <=> Agmatine + CO2 (R00566, EC 4.1.1.19). Catalysed by arginine decarboxylase: speA (KNV97_03165).
  Agmatine <=> Putrescine. Agmatine + H2O <=> Putrescine + Urea (R01157, EC 3.5.3.11). Catalysed by agmatinase: speB (KNV97_03160).
  Prephenate <=> 3-(4-Hydroxyphenyl)pyruvate. Prephenate + NAD+ <=> 3-(4-Hydroxyphenyl)pyruvate + CO2 + NADH + H+ (R01728, EC 1.3.1.12). Catalysed by chorismate mutase / prephenate dehydrogenase: tyrA.
  (S)-Malate <=> Oxaloacetate. (S)-Malate + Quinone <=> Oxaloacetate + Hydroquinone (R00361, EC 1.1.5.4). Catalysed by malate dehydrogenase (quinone): mqo (KNV97_03865), KNV97_06825.
  (S)-Malate <=> Fumarate. (S)-Malate <=> Fumarate + H2O (R01082, EC 4.2.1.2). Catalysed by fumarate hydratase, class I: KNV97_10450; fumarate hydratase, class II: KNV97_09785.
  D-Glucose 1-phosphate <=> alpha-D-Glucose 6-phosphate (R00959, EC 5.4.2.2). Catalysed by phosphoglucomutase: pgm (KNV97_07515).
  alpha-D-Glucose 6-phosphate <=> beta-D-Glucose 6-phosphate (R02739, EC 5.1.3.15, 5.3.1.9). Catalysed by glucose-6-phosphate 1-epimerase: KNV97_13405; glucose-6-phosphate isomerase: pgi (KNV97_17185).
  beta-D-Glucose 6-phosphate <=> D-Glucono-1,5-lactone 6-phosphate. beta-D-Glucose 6-phosphate + NADP+ <=> D-Glucono-1,5-lactone 6-phosphate + NADPH + H+ (R02736, EC 1.1.1.363, 1.1.1.49). Catalysed by glucose-6-phosphate 1-dehydrogenase: KNV97_06050.
  D-Glucono-1,5-lactone 6-phosphate <=> 6-Phospho-D-gluconate. D-Glucono-1,5-lactone 6-phosphate + H2O <=> 6-Phospho-D-gluconate (R02035, EC 3.1.1.31). Catalysed by 6-phosphogluconolactonase: pgl (KNV97_00235).
  6-Phospho-D-gluconate <=> D-Ribulose 5-phosphate. 6-Phospho-D-gluconate + NADP+ <=> D-Ribulose 5-phosphate + CO2 + NADPH + H+ (R01528, EC 1.1.1.44). Catalysed by 6-phosphogluconate dehydrogenase: gnd (KNV97_00230), gnd (KNV97_02530), gnd (KNV97_06040).
  6-Phospho-D-gluconate <=> D-Ribulose 5-phosphate. 6-Phospho-D-gluconate + NAD+ <=> D-Ribulose 5-phosphate + CO2 + NADH + H+ (R10221, EC 1.1.1.343). Catalysed by 6-phosphogluconate dehydrogenase: gnd.
  beta-D-Glucose 6-phosphate <=> D-Glucono-1,5-lactone 6-phosphate. beta-D-Glucose 6-phosphate + NAD+ <=> D-Glucono-1,5-lactone 6-phosphate + NADH + H+ (R10907, EC 1.1.1.363). Catalysed by glucose-6-phosphate 1-dehydrogenase: KNV97_06050.
  alpha-D-Glucose 6-phosphate <=> beta-D-Fructose 6-phosphate (R02740, EC 5.3.1.9). Catalysed by glucose-6-phosphate isomerase: pgi.
  alpha-D-Glucose 6-phosphate <=> D-Fructose 6-phosphate (R13199, EC 5.3.1.9). Catalysed by glucose-6-phosphate isomerase: pgi.
  D-Glucose 1-phosphate <=> D-Glucose 6-phosphate (R08639, EC 5.4.2.2). Catalysed by phosphoglucomutase: pgm.
  D-Gluconic acid <=> 6-Phospho-D-gluconate. ATP + D-Gluconic acid <=> ADP + 6-Phospho-D-gluconate (R01737, EC 2.7.1.12). Catalysed by gluconokinase: KNV97_10230, KNV97_19750.
  D-Glucose 6-phosphate <=> D-Fructose 6-phosphate (R00771, EC 5.3.1.9). Catalysed by glucose-6-phosphate isomerase: pgi.
  1D-myo-Inositol 3-phosphate <=> myo-Inositol. 1D-myo-Inositol 3-phosphate + H2O <=> myo-Inositol + Orthophosphate (R01187, EC 3.1.3.25). Catalysed by myo-inositol-1(or 4)-monophosphatase: suhB (KNV97_15100).
  Starch <=> D-Glucose 1-phosphate. Starch + Orthophosphate <=> Amylose + D-Glucose 1-phosphate (R02111, EC 2.4.1.1). Catalysed by 4-alpha-glucanotransferase: malQ (KNV97_04375); pullulanase: pulA (KNV97_19830).
  Starch <=> Maltose + Dextrin. Starch <=> Dextrin + Maltose (R02112, EC 3.2.1.1). Catalysed by alpha-amylase: KNV97_05630.
  Maltodextrin <=> Maltose. Maltodextrin + H2O <=> Maltose (R11262, EC 3.2.1.1). Catalysed by alpha-amylase: KNV97_05630.
  L-Homoserine <=> O-Succinyl-L-homoserine. Succinyl-CoA + L-Homoserine <=> CoA + O-Succinyl-L-homoserine (R01777, EC 2.3.1.46). Catalysed by homoserine O-succinyltransferase/O-acetyltransferase: metA (KNV97_11750).
  O-Succinyl-L-homoserine <=> Succinate + L-Cystathionine. O-Succinyl-L-homoserine + L-Cysteine <=> L-Cystathionine + Succinate (R03260, EC 2.5.1.48). Catalysed by cystathionine gamma-synthase: KNV97_19910.
  Succinate <=> Succinyl-CoA. ATP + Succinate + CoA <=> ADP + Orthophosphate + Succinyl-CoA (R00405, EC 6.2.1.5). Catalysed by succinyl-CoA synthetase alpha subunit: sucD (KNV97_07570); succinyl-CoA synthetase beta subunit: sucC (KNV97_07565).
  Succinate <=> Fumarate. Quinone + Succinate <=> Hydroquinone + Fumarate (R02164, EC 1.3.5.1). Catalysed by succinate dehydrogenase flavoprotein subunit: sdhA (KNV97_07545); succinate dehydrogenase iron-sulfur subunit: KNV97_07550; succinate dehydrogenase cytochrome b subunit: sdhC (KNV97_07535); succinate dehydrogenase membrane anchor subunit: sdhD (KNV97_07540); succinate dehydrogenase flavoprotein subunit: frdA (KNV97_20045); succinate dehydrogenase iron-sulfur subunit: KNV97_20040; succinate dehydrogenase subunit C: frdC (KNV97_20035); succinate dehydrogenase subunit D: frdD (KNV97_20030).
  L-Threonine <=> 2-Oxobutanoate. L-Threonine <=> 2-Oxobutanoate + Ammonia (R00996, EC 4.3.1.19). Catalysed by threonine dehydratase: ilvA.
  Fe-coproporphyrin III <=> Coproporphyrin III. Fe-coproporphyrin III + 2 H+ <=> Coproporphyrin III + Fe2+ (R11329, EC 4.99.1.9). Catalysed by protoporphyrin/coproporphyrin ferrochelatase: hemH.
  Aminofructose 6-phosphate <=> Iminoerythrose 4-phosphate. Aminofructose 6-phosphate + D-Ribose 5-phosphate <=> Iminoerythrose 4-phosphate + Sedoheptulose 7-phosphate (R06590, EC 2.2.1.1). Catalysed by transketolase: tkt.
  AMP <=> ADP. ATP + AMP <=> 2 ADP (R00127, EC 2.7.4.3). Catalysed by adenylate kinase: adk (KNV97_14225).
  IMP <=> 1-(5'-Phosphoribosyl)-5-formamido-4-imidazolecarboxamide. IMP + H2O <=> 1-(5'-Phosphoribosyl)-5-formamido-4-imidazolecarboxamide (R01127, EC 3.5.4.10). Catalysed by phosphoribosylaminoimidazolecarboxamide formyltransferase / IMP cyclohydrolase: purH (KNV97_17710).
  IMP <=> Xanthosine 5'-phosphate. IMP + NAD+ + H2O <=> Xanthosine 5'-phosphate + NADH + H+ (R01130, EC 1.1.1.205). Catalysed by IMP dehydrogenase: guaB (KNV97_14990).
  Xanthosine 5'-phosphate <=> Xanthine. Xanthosine 5'-phosphate + Diphosphate <=> Xanthine + 5-Phospho-alpha-D-ribose 1-diphosphate (R02142, EC 2.4.2.22, 2.4.2.8). Catalysed by hypoxanthine phosphoribosyltransferase: hpt (KNV97_21225); xanthine phosphoribosyltransferase: gpt (KNV97_06530).
  Xanthosine 5'-phosphate <=> Xanthosine. Xanthosine 5'-phosphate + H2O <=> Xanthosine + Orthophosphate (R02719, EC 3.1.3.5). Catalysed by 5'/3'-nucleotidase: surE (KNV97_16070); 5'-nucleotidase / UDP-sugar diphosphatase: ushA (KNV97_07125).
  Xanthosine <=> Xanthine. Xanthosine + Orthophosphate <=> Xanthine + alpha-D-Ribose 1-phosphate (R02297, EC 2.4.2.1). Catalysed by purine-nucleoside phosphorylase: xapA (KNV97_05400); purine-nucleoside phosphorylase: deoD (KNV97_04155), deoD (KNV97_15520).
  L-Asparagine <=> L-Aspartate. L-Asparagine + H2O <=> L-Aspartate + Ammonia (R00485, EC 3.5.1.1). Catalysed by L-asparaginase: ansA (KNV97_13380).
  Sulfate <=> Adenylyl sulfate. ATP + Sulfate <=> Diphosphate + Adenylyl sulfate (R00529, EC 2.7.7.4). Catalysed by sulfate adenylyltransferase subunit 1: cysN (KNV97_20475); sulfate adenylyltransferase subunit 2: cysD (KNV97_20470).
  L-Asparagine <=> L-Aspartate. ATP + L-Aspartate + L-Glutamine + H2O <=> AMP + Diphosphate + L-Asparagine + L-Glutamate (R00578, EC 6.3.5.4). Catalysed by asparagine synthase (glutamine-hydrolysing): asnB (KNV97_14205).
  N-Acetylornithine <=> L-Ornithine. N-Acetylornithine + H2O <=> Acetate + L-Ornithine (R00669, EC 3.5.1.16). Catalysed by acetylornithine deacetylase: argE (KNV97_20085).
  (S)-Lactate <=> Pyruvate. (S)-Lactate + NAD+ <=> Pyruvate + NADH + H+ (R00703, EC 1.1.1.27). Catalysed by L-lactate dehydrogenase: KNV97_10680.
  Ethanol <=> Acetaldehyde. Ethanol + NADP+ <=> Acetaldehyde + NADPH + H+ (R00746, EC 1.1.1.2). Catalysed by alcohol dehydrogenase (NADP+): KNV97_11865.
  Ethanol <=> Acetaldehyde. Ethanol + NAD+ <=> Acetaldehyde + NADH + H+ (R00754, EC 1.1.1.1). Catalysed by S-(hydroxymethyl)glutathione dehydrogenase / alcohol dehydrogenase: KNV97_14680; acetaldehyde dehydrogenase / alcohol dehydrogenase: adhE (KNV97_07965); alcohol dehydrogenase: yiaY (KNV97_00500).
  5-Phosphoribosylamine <=> 5-Phospho-alpha-D-ribose 1-diphosphate. 5-Phosphoribosylamine + Diphosphate + L-Glutamate <=> L-Glutamine + 5-Phospho-alpha-D-ribose 1-diphosphate + H2O (R01072, EC 2.4.2.14). Catalysed by amidophosphoribosyltransferase: purF (KNV97_14145).
  Butanoyl-CoA <=> Crotonoyl-CoA. Butanoyl-CoA + NAD+ <=> Crotonoyl-CoA + NADH + H+ (R01171, EC 1.3.1.44). Catalysed by enoyl-[acyl-carrier protein] reductase / trans-2-enoyl-CoA reductase (NAD+): KNV97_02835, KNV97_12485.
  alpha-D-Glucose <=> beta-D-Glucose (R01602, EC 5.1.3.3). Catalysed by aldose 1-epimerase: galM (KNV97_15360).
  Apo-[acyl-carrier protein] <=> Acyl-carrier protein. CoA + Apo-[acyl-carrier protein] <=> Adenosine 3',5'-bisphosphate + Acyl-carrier protein (R01625, EC 2.7.8.7). Catalysed by holo-[acyl-carrier protein] synthase: acpS (KNV97_21015).
  (S)-3-Hydroxybutanoyl-CoA <=> Acetoacetyl-CoA. (S)-3-Hydroxybutanoyl-CoA + NAD+ <=> Acetoacetyl-CoA + NADH + H+ (R01975, EC 1.1.1.35). Catalysed by 3-hydroxyacyl-CoA dehydrogenase / enoyl-CoA hydratase / 3-hydroxybutyryl-CoA epimerase: fadJ (KNV97_13790); 3-hydroxyacyl-CoA dehydrogenase / enoyl-CoA hydratase / 3-hydroxybutyryl-CoA epimerase / enoyl-CoA isomerase: fadB (KNV97_18880).
  N-Acetylornithine <=> N-Acetyl-L-glutamate 5-semialdehyde. N-Acetylornithine + 2-Oxoglutarate <=> N-Acetyl-L-glutamate 5-semialdehyde + L-Glutamate (R02283, EC 2.6.1.11). Catalysed by acetylornithine/N-succinyldiaminopimelate aminotransferase: KNV97_20195.
  Prunasin <=> Mandelonitrile. Prunasin + H2O <=> Mandelonitrile + D-Glucose (R02558, EC 3.2.1.21). Catalysed by beta-glucosidase: KNV97_00675.
  Prunasin <=> Amygdalin. Prunasin + D-Glucose <=> Amygdalin + H2O (R02985, EC 3.2.1.21). Catalysed by beta-glucosidase: KNV97_00675.
  (S)-3-Hydroxybutanoyl-CoA <=> Crotonoyl-CoA. (S)-3-Hydroxybutanoyl-CoA <=> Crotonoyl-CoA + H2O (R03026, EC 4.2.1.17). Catalysed by 3-hydroxyacyl-CoA dehydrogenase / enoyl-CoA hydratase / 3-hydroxybutyryl-CoA epimerase: fadJ; 3-hydroxyacyl-CoA dehydrogenase / enoyl-CoA hydratase / 3-hydroxybutyryl-CoA epimerase / enoyl-CoA isomerase: fadB.
  Links (S)-2-Methylbutanoyl-CoA and CoA. (S)-2-Methylbutanoyl-CoA + Enzyme N6-(dihydrolipoyl)lysine <=> CoA + [Dihydrolipoyllysine-residue (2-methylpropanoyl)transferase] S-(2-methylbutanoyl)dihydrolipoyllysine (R03174, EC 2.3.1.168). Catalysed by 2-oxoisovalerate dehydrogenase E2 component (dihydrolipoyl transacylase): KNV97_00700.
  5-Phosphoribosylamine <=> 5'-Phosphoribosylglycinamide. ATP + 5-Phosphoribosylamine + Glycine <=> ADP + Orthophosphate + 5'-Phosphoribosylglycinamide (R04144, EC 6.3.4.13). Catalysed by phosphoribosylamine---glycine ligase: purD (KNV97_17715).
  5'-Phosphoribosylglycinamide <=> 5'-Phosphoribosyl-N-formylglycinamide. 10-Formyltetrahydrofolate + 5'-Phosphoribosylglycinamide <=> Tetrahydrofolate + 5'-Phosphoribosyl-N-formylglycinamide (R04325, EC 2.1.2.2). Catalysed by phosphoribosylglycinamide formyltransferase 1: purN (KNV97_06765).
  5'-Phosphoribosyl-N-formylglycinamide <=> 2-(Formamido)-N1-(5'-phosphoribosyl)acetamidine. ATP + 5'-Phosphoribosyl-N-formylglycinamide + L-Glutamine + H2O <=> ADP + Orthophosphate + 2-(Formamido)-N1-(5'-phosphoribosyl)acetamidine + L-Glutamate (R04463, EC 6.3.5.3). Catalysed by phosphoribosylformylglycinamidine synthase: purL (KNV97_14660).
  2-(Formamido)-N1-(5'-phosphoribosyl)acetamidine <=> Aminoimidazole ribotide. ATP + 2-(Formamido)-N1-(5'-phosphoribosyl)acetamidine <=> ADP + Orthophosphate + Aminoimidazole ribotide (R04208, EC 6.3.3.1). Catalysed by phosphoribosylformylglycinamidine cyclo-ligase: purM (KNV97_06770).
  5-Carboxyamino-1-(5-phospho-D-ribosyl)imidazole <=> 1-(5-Phospho-D-ribosyl)-5-amino-4-imidazolecarboxylate (R07405, EC 5.4.99.18). Catalysed by 5-(carboxyamino)imidazole ribonucleotide mutase: purE (KNV97_18455).
  1-(5'-Phosphoribosyl)-5-amino-4-(N-succinocarboxamide)-imidazole <=> 1-(5'-Phosphoribosyl)-5-amino-4-imidazolecarboxamide. 1-(5'-Phosphoribosyl)-5-amino-4-(N-succinocarboxamide)-imidazole <=> Fumarate + 1-(5'-Phosphoribosyl)-5-amino-4-imidazolecarboxamide (R04559, EC 4.3.2.2). Catalysed by adenylosuccinate lyase: purB (KNV97_09370).
  1-(5'-Phosphoribosyl)-5-amino-4-imidazolecarboxamide <=> 1-(5'-Phosphoribosyl)-5-formamido-4-imidazolecarboxamide. 10-Formyltetrahydrofolate + 1-(5'-Phosphoribosyl)-5-amino-4-imidazolecarboxamide <=> Tetrahydrofolate + 1-(5'-Phosphoribosyl)-5-formamido-4-imidazolecarboxamide (R04560, EC 2.1.2.3). Catalysed by phosphoribosylaminoimidazolecarboxamide formyltransferase / IMP cyclohydrolase: purH.
  5'-Phosphoribosylglycinamide <=> 5'-Phosphoribosyl-N-formylglycinamide. Formate + ATP + 5'-Phosphoribosylglycinamide <=> ADP + Orthophosphate + 5'-Phosphoribosyl-N-formylglycinamide (R06974, EC 6.3.1.21). Catalysed by phosphoribosylglycinamide formyltransferase 2: purT (KNV97_11905).
  (2S,3S)-3-Hydroxy-2-methylbutanoyl-CoA <=> 2-Methylacetoacetyl-CoA. (2S,3S)-3-Hydroxy-2-methylbutanoyl-CoA + NAD+ <=> 2-Methylacetoacetyl-CoA + NADH + H+ (R04203, EC 1.1.1.35). Catalysed by 3-hydroxyacyl-CoA dehydrogenase / enoyl-CoA hydratase / 3-hydroxybutyryl-CoA epimerase: fadJ; 3-hydroxyacyl-CoA dehydrogenase / enoyl-CoA hydratase / 3-hydroxybutyryl-CoA epimerase / enoyl-CoA isomerase: fadB.
  (2S,3S)-3-Hydroxy-2-methylbutanoyl-CoA <=> 2-Methylbut-2-enoyl-CoA. (2S,3S)-3-Hydroxy-2-methylbutanoyl-CoA <=> 2-Methylbut-2-enoyl-CoA + H2O (R04204, EC 4.2.1.17). Catalysed by 3-hydroxyacyl-CoA dehydrogenase / enoyl-CoA hydratase / 3-hydroxybutyryl-CoA epimerase: fadJ; 3-hydroxyacyl-CoA dehydrogenase / enoyl-CoA hydratase / 3-hydroxybutyryl-CoA epimerase / enoyl-CoA isomerase: fadB.
  2-Octaprenyl-3-methyl-5-hydroxy-6-methoxy-1,4-benzoquinone <=> Ubiquinone-8. 2-Octaprenyl-3-methyl-5-hydroxy-6-methoxy-1,4-benzoquinone + S-Adenosyl-L-methionine <=> Ubiquinone-8 + S-Adenosyl-L-homocysteine (R05614, EC 2.1.1.64). Catalysed by 2-polyprenyl-6-hydroxyphenyl methylase / 3-demethylubiquinone-9 3-methyltransferase: ubiG.
  Ethanol <=> Acetaldehyde. Ethanol + Ubiquinone <=> Acetaldehyde + Ubiquinol (R09479, EC 1.1.5.5). Catalysed by alcohol dehydrogenase (quinone), cytochrome c subunit: KNV97_03905.
  UDP-glucose <=> D-Glucose 1-phosphate. UTP + D-Glucose 1-phosphate <=> Diphosphate + UDP-glucose (R00289, EC 2.7.7.9). Catalysed by UTP--glucose-1-phosphate uridylyltransferase: galU (KNV97_17045).
  (S)-3-Methyl-2-oxopentanoic acid + Enzyme N6-(lipoyl)lysine <=> [Dihydrolipoyllysine-residue (2-methylpropanoyl)transferase] S-(2-methylbutanoyl)dihydrolipoyllysine + CO2 (R04225, EC 1.2.4.4). Catalysed by 2-oxoisovalerate dehydrogenase E1 component subunit alpha: pdhA (KNV97_00710).
  Enzyme N6-(dihydrolipoyl)lysine + NAD+ <=> Enzyme N6-(lipoyl)lysine + NADH + H+ (R07618, EC 1.8.1.4). Catalysed by dihydrolipoyl dehydrogenase: lpdA.

Other genes on the map:
  glpE (KNV97_19390): thiosulfate sulfurtransferase [K02439; EC 2.8.1.1]
  plsX (KNV97_08010): phosphate acyltransferase [K03621; EC 2.3.1.274]

The pathway described above: Biosynthesis of secondary metabolites - Vibrio ostreae
KEGG pathway vos01110

Modules complete in this genome:
  Valine/isoleucine biosynthesis, pyruvate => valine / 2-oxobutanoate => isoleucine (M00019)
  Cysteine biosynthesis, serine => cysteine (M00021)
  Shikimate pathway, phosphoenolpyruvate + erythrose-4P => chorismate (M00022)
  Tryptophan biosynthesis, chorismate => tryptophan (M00023)
  Phenylalanine biosynthesis, chorismate => phenylpyruvate => phenylalanine (M00024)
  Riboflavin biosynthesis, plants and bacteria, GTP => riboflavin/FMN/FAD (M00125)
  C10-C20 isoprenoid biosynthesis, bacteria (M00364)
  Glyoxylate cycle (M00012)
  Heme biosynthesis, plants and bacteria, glutamate => heme (M00121)
  Leucine biosynthesis, 2-oxoisovalerate => 2-oxoisocaproate (M00432)

Related pathways:
  Glycolysis / Gluconeogenesis; Citrate cycle (TCA cycle); Pentose phosphate pathway; Ascorbate and aldarate metabolism; Mycolic acid biosynthesis; Ubiquinone and other terpenoid-quinone biosynthesis; Arginine biosynthesis; Purine metabolism; Alanine, aspartate and glutamate metabolism; Glycine, serine and threonine metabolism; Monobactam biosynthesis; Cysteine and methionine metabolism; Valine, leucine and isoleucine degradation; Valine, leucine and isoleucine biosynthesis; Lysine biosynthesis; Carbapenem biosynthesis; Histidine metabolism; Tryptophan metabolism; Phenylalanine, tyrosine and tryptophan biosynthesis; Novobiocin biosynthesis; Cyanoamino acid metabolism; Starch and sucrose metabolism; Streptomycin biosynthesis; Polyketide sugar unit biosynthesis; Acarbose and validamycin biosynthesis; Glycerophospholipid metabolism; alpha-Linolenic acid metabolism; Glyoxylate and dicarboxylate metabolism; Butanoate metabolism; Riboflavin metabolism; Pantothenate and CoA biosynthesis; Porphyrin metabolism; Terpenoid backbone biosynthesis; Biosynthesis of various other secondary metabolites; Biosynthesis of various plant secondary metabolites
